Reactions with no subsystem in an organism or community that the file does not name (part 5 of 5)
Subsystem of Mergem of iABA974 (mergem v1.1.0) (AzizBenA/iABA974_SoF1_GEM), a genome-scale metabolic model of an organism or community that the file does not name. It holds 3001 reactions and 13 genes.

- ⇌. CE_PPOR_A0A974SJX1, no gene assigned.
- ⇌. CE_PRAGSr_A7IF67, no gene assigned.
- ⇌. CE_PRAGSr_A7IHS3, no gene assigned.
- ⇌. CE_PRAIS_A7IHS3, no gene assigned.
- ⇌. CE_PRAIi_Enzyme_AAFOLC_22500, no gene assigned.
- ⇌. CE_PRAMPC_A7IFV0, no gene assigned.
- ⇌. CE_PRASCSi_A7IMS2, no gene assigned.
- ⇌. CE_PRATPP_A7IFV0, no gene assigned.
- ⇌. CE_PRFGS_A7IMR9, no gene assigned.
- ⇌. CE_PRFGS_A7IMR9_A7IMS0, no gene assigned.
- ⇌. CE_PRFGS_A7IMS0, no gene assigned.
- ⇌. CE_PRFGS_1_A7IMR9_A7IMS0, no gene assigned.
- ⇌. CE_PRMICI_A7IHP0, no gene assigned.
- ⇌. CE_PROD2_Enzyme_AAFOLC_16295, no gene assigned.
- ⇌. CE_PROD3_Enzyme_AAFOLC_16295, no gene assigned.
- ⇌. CE_PROGLYabcpp_A7IPD3_Enzyme_AAFOLC_10560_Enzyme_AAFOLC_10565, no gene assigned.
- ⇌. CE_PROGLYabcpp_A7IPD3_Enzyme_AAFOLC_10560_Enzyme_AAFOLC_10570, no gene assigned.
- ⇌. CE_PROGLYabcpp_Enzyme_AAFOLC_10560_Enzyme_AAFOLC_10565, no gene assigned.
- ⇌. CE_PROOCTADECA_Enzyme_PROOCTADECA, no gene assigned.
- ⇌. CE_PROOCTADECE_Enzyme_PROOCTADECE, no gene assigned.
- ⇌. CE_PROR_Enzyme_PROR_5, no gene assigned.
- ⇌. CE_PROabc_Enzyme_AAFOLC_05565, no gene assigned.
- ⇌. CE_PROabc_Enzyme_AAFOLC_08165, no gene assigned.
- ⇌. CE_PROabc_Enzyme_AAFOLC_11340, no gene assigned.
- ⇌. CE_PROabc_Enzyme_AAFOLC_16870, no gene assigned.
- ⇌. CE_PROabcpp_A0A974PJA8_A0A974PJG0_A0A974PJK3_A0A974SGG3_Enzyme_AAFOLC_11090, no gene assigned.
- ⇌. CE_PROabcpp_A0A974PKL7_A7IP24_Enzyme_AAFOLC_12990_Enzyme_AAFOLC_12995, no gene assigned.
- ⇌. CE_PROabcpp_Enzyme_AAFOLC_16870, no gene assigned.
- ⇌. CE_PROt2r_A7IKN9, no gene assigned.
- ⇌. CE_PROt2rpp_A7IKN9, no gene assigned.
- ⇌. CE_PRPPS_A7IIF2, no gene assigned.
- ⇌. CE_PRUK_A7IGL6, no gene assigned.
- ⇌. CE_PSCVT_A7IEB8, no gene assigned.
- ⇌. CE_PSD160_A7IPD6, no gene assigned.
- ⇌. CE_PSD181_A7IPD6, no gene assigned.
- ⇌. CE_PSERT_A7IEK9, no gene assigned.
- ⇌. CE_PSP_L_Enzyme_AAFOLC_13755, no gene assigned.
- ⇌. CE_PSSA160_A7IPD5, no gene assigned.
- ⇌. CE_PSSA181_Enzyme_PSSA181_2, no gene assigned.
- ⇌. CE_PSUDS_Enzyme_AAFOLC_00720, no gene assigned.
- ⇌. CE_PTA2_A7IK30, no gene assigned.
- ⇌. CE_PTAr_A7IK30, no gene assigned.
- ⇌. CE_PTAr_Enzyme_AAFOLC_15500, no gene assigned.
- ⇌. CE_PTHRP_Enzyme_PTHRP_3, no gene assigned.
- ⇌. CE_PTPATi_A7ILW9, no gene assigned.
- ⇌. CE_PTRCTA_A7IIX4, no gene assigned.
- ⇌. CE_PTRCTA_Enzyme_AAFOLC_10795, no gene assigned.
- ⇌. CE_PTRCTA2_A7IIX4, no gene assigned.
- ⇌. CE_PTRCabc_A7IJI4, no gene assigned.
- ⇌. CE_PTRCabc_Enzyme_AAFOLC_02605, no gene assigned.
- ⇌. CE_PTRCabc_Enzyme_AAFOLC_02605_Enzyme_AAFOLC_10275, no gene assigned.
- ⇌. CE_PTRCabc_Enzyme_AAFOLC_02610_Enzyme_AAFOLC_10280, no gene assigned.
- ⇌. CE_PTRCabc_Enzyme_AAFOLC_04185, no gene assigned.
- ⇌. CE_PTRCabc_Enzyme_AAFOLC_10270_Enzyme_AAFOLC_10275_Enzyme_AAFOLC_10280, no gene assigned.
- ⇌. CE_PTRCabc_Enzyme_AAFOLC_10280, no gene assigned.
- ⇌. CE_PTRCabcpp_A7IEN1, no gene assigned.
- ⇌. CE_PTRCabcpp_A7IHT7_A7IJI4_A7IJI5_A7IJI6, no gene assigned.
- ⇌. CE_PTRCabcpp_A7IJI4_A7IJI5_A7IJI6, no gene assigned.
- ⇌. CE_PTRCabcpp_Enzyme_AAFOLC_02610_Enzyme_AAFOLC_10280, no gene assigned.
- ⇌. CE_PTRCabcpp_Enzyme_AAFOLC_10270_Enzyme_AAFOLC_10275_Enzyme_AAFOLC_10280_Enzyme_AAFOLC_10285, no gene assigned.
- ⇌. CE_PTRCabcpp_Enzyme_AAFOLC_10270_Enzyme_AAFOLC_10275_Enzyme_AAFOLC_10285, no gene assigned.
- ⇌. CE_PTRCabcpp_Enzyme_AAFOLC_10270_Enzyme_AAFOLC_10280, no gene assigned.
- ⇌. CE_PTRCabcpp_Enzyme_AAFOLC_10270_Enzyme_AAFOLC_10280_Enzyme_AAFOLC_10285, no gene assigned.
- ⇌. CE_PTRCabcpp_Enzyme_AAFOLC_10275_Enzyme_AAFOLC_10280, no gene assigned.
- ⇌. CE_PTRCabcpp_Enzyme_AAFOLC_10285, no gene assigned.
- ⇌. CE_PUNP6_Enzyme_PUNP6_2, no gene assigned.
- ⇌. CE_PUTA3_Enzyme_AAFOLC_16295, no gene assigned.
- ⇌. CE_PXYLt5_A0A974SLE2_A7IMU3, no gene assigned.
- ⇌. CE_PXYLt5_A7IE65_Enzyme_AAFOLC_08680_Enzyme_AAFOLC_12945, no gene assigned.
- ⇌. CE_PXYLt6_A0A974SLE2_A7IMU3, no gene assigned.
- ⇌. CE_PXYLt6_A7IE65_Enzyme_AAFOLC_08680_Enzyme_AAFOLC_12945, no gene assigned.
- ⇌. CE_PY5CCR_A7IID7, no gene assigned.
- ⇌. CE_PY5CCR2_A7IID7, no gene assigned.
- ⇌. CE_PYAM5PO_A7II77, no gene assigned.
- ⇌. CE_PYDAMK_A0A974SJR7, no gene assigned.
- ⇌. CE_PYDAMtpp_Enzyme_PYDAMtpp, no gene assigned.
- ⇌. CE_PYDXK_A0A974SJR7, no gene assigned.
- ⇌. CE_PYDXNK_A0A974SJR7, no gene assigned.
- ⇌. CE_PYDXNO_A7II77, no gene assigned.
- ⇌. CE_PYDXNtr_Enzyme_PYDXNtr, no gene assigned.
- ⇌. CE_PYDXO_A7II77, no gene assigned.
- ⇌. CE_PYK_A7IHX0, no gene assigned.
- ⇌. CE_PYK_A7IK20, no gene assigned.
- ⇌. CE_PYRDOX_Enzyme_PYRDOX_1, no gene assigned.
- ⇌. CE_PYRZAM_Enzyme_PYRZAM_3, no gene assigned.
- ⇌. CE_P_XYLtpp_Enzyme_P_XYLtpp, no gene assigned.
- ⇌. CE_P_Xylt1_Enzyme_P_Xylt1, no gene assigned.
- ⇌. CE_QMO3_Enzyme_QMO3, no gene assigned.
- ⇌. CE_QUIN2tpp_Enzyme_QUIN2tpp, no gene assigned.
- ⇌. CE_QUINtpp_A7IKN9, no gene assigned.
- ⇌. CE_QULNS_A7IEI9, no gene assigned.
- ⇌. CE_RAFFabc_A0A974PPK6, no gene assigned.
- ⇌. CE_RAFH_Enzyme_RAFH_3, no gene assigned.
- ⇌. CE_RBFK_Enzyme_AAFOLC_02705, no gene assigned.
- ⇌. CE_RBFSa_A7INA6, no gene assigned.
- ⇌. CE_RBFSb_A7INA6, no gene assigned.
- ⇌. CE_RBK_L1_Enzyme_RBK_L1_2, no gene assigned.
- ⇌. CE_RBP4E_Enzyme_RBP4E_5, no gene assigned.
- ⇌. CE_RBPC_A7IGM0, no gene assigned.
- ⇌. CE_RECOAH10_A7II81, no gene assigned.
- ⇌. CE_RECOAH10_Enzyme_AAFOLC_13640, no gene assigned.
- ⇌. CE_RECOAH11_Enzyme_AAFOLC_13640, no gene assigned.
- ⇌. CE_RECOAH12_A7II81, no gene assigned.
- ⇌. CE_RECOAH12_Enzyme_AAFOLC_13640, no gene assigned.
- ⇌. CE_RECOAH13_A7II81, no gene assigned.
- ⇌. CE_RECOAH13_Enzyme_AAFOLC_13640, no gene assigned.
- ⇌. CE_RECOAH14_A7II81, no gene assigned.
- ⇌. CE_RECOAH14_Enzyme_AAFOLC_13640, no gene assigned.
- ⇌. CE_RECOAH15_A7II81, no gene assigned.
- ⇌. CE_RECOAH15_Enzyme_AAFOLC_13640, no gene assigned.
- ⇌. CE_RECOAH16_A7II81, no gene assigned.
- ⇌. CE_RECOAH16_Enzyme_AAFOLC_13640, no gene assigned.
- ⇌. CE_RECOAH17_Enzyme_AAFOLC_13640, no gene assigned.
- ⇌. CE_RECOAH19_A7II81, no gene assigned.
- ⇌. CE_RECOAH19_Enzyme_AAFOLC_13640, no gene assigned.
- ⇌. CE_RECOAH2_A7II81, no gene assigned.
- ⇌. CE_RECOAH2_Enzyme_AAFOLC_13640, no gene assigned.
- ⇌. CE_RECOAH20_Enzyme_AAFOLC_13640, no gene assigned.
- ⇌. CE_RECOAH21_Enzyme_AAFOLC_13640, no gene assigned.
- ⇌. CE_RECOAH22_Enzyme_AAFOLC_13640, no gene assigned.
- ⇌. CE_RECOAH23_Enzyme_AAFOLC_13640, no gene assigned.
- ⇌. CE_RECOAH24_Enzyme_AAFOLC_13640, no gene assigned.
- ⇌. CE_RECOAH25_Enzyme_AAFOLC_13640, no gene assigned.
- ⇌. CE_RECOAH26_Enzyme_AAFOLC_13640, no gene assigned.
- ⇌. CE_RECOAH3_A7II81, no gene assigned.
- ⇌. CE_RECOAH3_Enzyme_AAFOLC_13640, no gene assigned.
- ⇌. CE_RECOAH4_Enzyme_AAFOLC_13640, no gene assigned.
- ⇌. CE_RECOAH5_Enzyme_AAFOLC_13640, no gene assigned.
- ⇌. CE_RECOAH6_Enzyme_AAFOLC_13640, no gene assigned.
- ⇌. CE_RECOAH7_Enzyme_AAFOLC_13640, no gene assigned.
- ⇌. CE_RECOAH8_A7II81, no gene assigned.
- ⇌. CE_RECOAH8_Enzyme_AAFOLC_13640, no gene assigned.
- ⇌. CE_RECOAH9_A7II81, no gene assigned.
- ⇌. CE_RECOAH9_Enzyme_AAFOLC_13640, no gene assigned.
- ⇌. CE_REPHACCOAI_Enzyme_AAFOLC_11600, no gene assigned.
- ⇌. CE_REPHACCOAI_Enzyme_AAFOLC_20950, no gene assigned.
- ⇌. CE_RHA142tpp_Enzyme_RHA142tpp, no gene assigned.
- ⇌. CE_RHA50tpp_Enzyme_RHA50tpp, no gene assigned.
- ⇌. CE_RHA70tpp_Enzyme_RHA70tpp, no gene assigned.
- ⇌. CE_RHA90tpp_Enzyme_RHA90tpp, no gene assigned.
- ⇌. CE_RHACOAE100_A0A974PRF1, no gene assigned.
- ⇌. CE_RHACOAE120_A0A974PRF1, no gene assigned.
- ⇌. CE_RHACOAE121_A0A974PRF1, no gene assigned.
- ⇌. CE_RHACOAE121d6_A0A974PRF1, no gene assigned.
- ⇌. CE_RHACOAE140_A0A974PRF1, no gene assigned.
- ⇌. CE_RHACOAE141_A0A974PRF1, no gene assigned.
- ⇌. CE_RHACOAE141d5_A0A974PRF1, no gene assigned.
- ⇌. CE_RHACOAE142_A0A974PRF1, no gene assigned.
- ⇌. CE_RHACOAE160_A0A974PRF1, no gene assigned.
- ⇌. CE_RHACOAE50_A0A974PRF1, no gene assigned.
- ⇌. CE_RHACOAE60_A0A974PRF1, no gene assigned.
- ⇌. CE_RHACOAE70_A0A974PRF1, no gene assigned.
- ⇌. CE_RHACOAE80_A0A974PRF1, no gene assigned.
- ⇌. CE_RHACOAE90_A0A974PRF1, no gene assigned.
- ⇌. CE_RHACOAEP100_A0A974PRF1, no gene assigned.
- ⇌. CE_RHACOAEP101_A0A974PRF1, no gene assigned.
- ⇌. CE_RHACOAEP40_A0A974PRF1, no gene assigned.
- ⇌. CE_RHACOAEP50_A0A974PRF1, no gene assigned.
- ⇌. CE_RHACOAEP60_A0A974PRF1, no gene assigned.
- ⇌. CE_RHACOAEP70_A0A974PRF1, no gene assigned.
- ⇌. CE_RHACOAEP80_A0A974PRF1, no gene assigned.
- ⇌. CE_RHACOAEP90_A0A974PRF1, no gene assigned.
- ⇌. CE_RHACOAET40_A0A974PRF1, no gene assigned.
- ⇌. CE_RHACOAET60_A0A974PRF1, no gene assigned.
- ⇌. CE_RHACOAR100_A7IER5, no gene assigned.
- ⇌. CE_RHACOAR101_A7IER5, no gene assigned.
- ⇌. CE_RHACOAR120_A7IER5, no gene assigned.
- ⇌. CE_RHACOAR121d5_A7IER5, no gene assigned.
- ⇌. CE_RHACOAR121d6_A7IER5, no gene assigned.
- ⇌. CE_RHACOAR140_A7IER5, no gene assigned.
- ⇌. CE_RHACOAR141d5_A7IER5, no gene assigned.
- ⇌. CE_RHACOAR141d7_A7IER5, no gene assigned.
- ⇌. CE_RHACOAR142_A7IER5, no gene assigned.
- ⇌. CE_RHACOAR60_A7IER5, no gene assigned.
- ⇌. CE_RHACOAR70_A7IER5, no gene assigned.
- ⇌. CE_RHACOAR80_A7IER5, no gene assigned.
- ⇌. CE_RHACOAR90_A7IER5, no gene assigned.
- ⇌. CE_RHACOARP100_A7IER5, no gene assigned.
- ⇌. CE_RHACOARP40_A7IER5, no gene assigned.
- ⇌. CE_RHACOARP50_A7IER5, no gene assigned.
- ⇌. CE_RHACOARP60_A7IER5, no gene assigned.
- ⇌. CE_RHACOARP70_A7IER5, no gene assigned.
- ⇌. CE_RHACOARP80_A7IER5, no gene assigned.
- ⇌. CE_RHACOARP90_A7IER5, no gene assigned.
- ⇌. CE_RHACOART60_A7IER5, no gene assigned.
- ⇌. CE_RHAP100tpp_Enzyme_RHAP100tpp, no gene assigned.
- ⇌. CE_RHAP40tpp_Enzyme_RHAP40tpp, no gene assigned.
- ⇌. CE_RHAP70tpp_Enzyme_RHAP70tpp, no gene assigned.
- ⇌. CE_RHAP80tpp_Enzyme_RHAP80tpp, no gene assigned.
- ⇌. CE_RHAP90tpp_Enzyme_RHAP90tpp, no gene assigned.
- ⇌. CE_RIBabc_A0A974PQA9_Enzyme_AAFOLC_00275_Enzyme_AAFOLC_00280, no gene assigned.
- ⇌. CE_RIBabc_A0A974PUE1, no gene assigned.
- ⇌. CE_RIBabc_A0A974PUE1_A0A974SIF6_A0A974SIX1, no gene assigned.
- ⇌. CE_RIBabc_A0A974PUE1_A0A974SIX1, no gene assigned.
- ⇌. CE_RIBabc_A0A974PUE1_A0A974SJQ5, no gene assigned.
- ⇌. CE_RIBabc_A0A974SIV8_A7ICL8, no gene assigned.
- ⇌. CE_RIBabc_A0A974SIV8_Enzyme_AAFOLC_10475, no gene assigned.
- ⇌. CE_RIBabc_A0A974SIX1, no gene assigned.
- ⇌. CE_RIBabc1_A0A974PUE1_A0A974SIF6_A0A974SIX1, no gene assigned.
- ⇌. CE_RIBabcpp_A0A974PUE1, no gene assigned.
- ⇌. CE_RIBabcpp_A0A974PUE1_A0A974SJQ5, no gene assigned.
- ⇌. CE_RIBabcpp_A0A974SIF6_A0A974SIX1_A7ICE3, no gene assigned.
- ⇌. CE_RMN_Et_Enzyme_RMN_Et, no gene assigned.
- ⇌. CE_RMNabc_Enzyme_AAFOLC_10560, no gene assigned.
- ⇌. CE_RNDR1_A0A974PQ83, no gene assigned.
- ⇌. CE_RNDR1_A7IKI7, no gene assigned.
- ⇌. CE_RNDR1_A7IPE8, no gene assigned.
- ⇌. CE_RNDR1_Enzyme_AAFOLC_18240, no gene assigned.
- ⇌. CE_RNDR1b_A7IMR7, no gene assigned.
- ⇌. CE_RNDR2_A0A974PQ83, no gene assigned.
- ⇌. CE_RNDR2_A7IKI7, no gene assigned.
- ⇌. CE_RNDR2_A7IPE8, no gene assigned.
- ⇌. CE_RNDR2_Enzyme_AAFOLC_18240, no gene assigned.
- ⇌. CE_RNDR2b_A7IMR7, no gene assigned.
- ⇌. CE_RNDR3_A0A974PQ83, no gene assigned.
- ⇌. CE_RNDR3_A7IKI7, no gene assigned.
- ⇌. CE_RNDR3_A7IPE8, no gene assigned.
- ⇌. CE_RNDR3_Enzyme_AAFOLC_18240, no gene assigned.
- ⇌. CE_RNDR3b_A7IMR7, no gene assigned.
- ⇌. CE_RNDR4_A0A974PQ83, no gene assigned.
- ⇌. CE_RNDR4_A7IKI7, no gene assigned.
- ⇌. CE_RNDR4_A7IPE8, no gene assigned.
- ⇌. CE_RNDR4_Enzyme_AAFOLC_18240, no gene assigned.
- ⇌. CE_RNDR4b_A7IMR7, no gene assigned.
- ⇌. CE_RNTR1c_A7IDJ0, no gene assigned.
- ⇌. CE_RNTR2c_A7IDJ0, no gene assigned.
- ⇌. CE_RNTR3c_A7IDJ0, no gene assigned.
- ⇌. CE_RNTR4c_A7IDJ0, no gene assigned.
- ⇌. CE_RPE_A7IGL3, no gene assigned.
- ⇌. CE_RPI_A0A974PJR3, no gene assigned.
- ⇌. CE_RU5PP_Enzyme_RU5PP, no gene assigned.
- ⇌. CE_SADT_A0A974PIV6, no gene assigned.
- ⇌. CE_SADT_A0A974PIV6_Enzyme_AAFOLC_15415, no gene assigned.
- ⇌. CE_SADT2_A0A974PIV6, no gene assigned.
- ⇌. CE_SALADC2_Enzyme_SALADC2_4, no gene assigned.
- ⇌. CE_SALCHS4FER1_Enzyme_SALCHS4FER1, no gene assigned.
- ⇌. CE_SALCHS4FEabcpp_Enzyme_SALCHS4FEabcpp, no gene assigned.
- ⇌. CE_SALCHS4abcpp_Enzyme_AAFOLC_18485, no gene assigned.
- ⇌. CE_SAOR_Enzyme_AAFOLC_07995, no gene assigned.
- ⇌. CE_SARCOX_A0A974PM57_A7IPH3, no gene assigned.
- ⇌. CE_SARCOX2_A0A974PM57_A7IPH3, no gene assigned.
- ⇌. CE_SBP_A7IL56, no gene assigned.
- ⇌. CE_SBTD_D2_Enzyme_AAFOLC_04685, no gene assigned.
- ⇌. CE_SBTPD_Enzyme_SBTPD_1, no gene assigned.
- ⇌. CE_SBTpts_A7IIM3, no gene assigned.
- ⇌. CE_SBTt2_A0A974SIV8, no gene assigned.
- ⇌. CE_SDPDS_Enzyme_AAFOLC_02295, no gene assigned.
- ⇌. CE_SDPDS_Enzyme_AAFOLC_12265, no gene assigned.
- ⇌. CE_SDPTA_A7IEM4, no gene assigned.
- ⇌. CE_SDPTA_A7IGE4, no gene assigned.
- ⇌. CE_SDPTA_Enzyme_AAFOLC_10795, no gene assigned.
- ⇌. CE_SELADT_A0A974PIV6, no gene assigned.
- ⇌. CE_SELADT_A0A974PIV6_Enzyme_AAFOLC_15415, no gene assigned.
- ⇌. CE_SELCYSLY3_A7IBF3, no gene assigned.
- ⇌. CE_SELTt_Enzyme_SELTt, no gene assigned.
- ⇌. CE_SELabcpp_A0A974SLI1_Enzyme_AAFOLC_13370, no gene assigned.
- ⇌. CE_SELabcpp_A0A974SLL7_Enzyme_AAFOLC_19670_Enzyme_AAFOLC_19675, no gene assigned.
- ⇌. CE_SELabcpp_Enzyme_AAFOLC_18160, no gene assigned.
- ⇌. CE_SELabcpp_Enzyme_AAFOLC_18165_Enzyme_AAFOLC_18175, no gene assigned.
- ⇌. CE_SELtpp_A7IEN1, no gene assigned.
- ⇌. CE_SERAT_A7IBL7, no gene assigned.
- ⇌. CE_SERD_L_A7IMT9, no gene assigned.
- ⇌. CE_SERD_L_A7INC1, no gene assigned.
- ⇌. CE_SERabc_Enzyme_AAFOLC_05565, no gene assigned.
- ⇌. CE_SERabc_Enzyme_AAFOLC_08165, no gene assigned.
- ⇌. CE_SERabc_Enzyme_AAFOLC_11340, no gene assigned.
- ⇌. CE_SERabcpp_A0A974PJA8_A0A974PJG0_A0A974PJK3_A0A974SGG3_Enzyme_AAFOLC_11090, no gene assigned.
- ⇌. CE_SHCHD2_A0A974PSY2, no gene assigned.
- ⇌. CE_SHCHF_A0A974PSY2, no gene assigned.
- ⇌. CE_SHEME2abcpp_Enzyme_AAFOLC_08385_Enzyme_AAFOLC_17325_Enzyme_AAFOLC_17330, no gene assigned.
- ⇌. CE_SHK3Dr_Enzyme_AAFOLC_03300, no gene assigned.
- ⇌. CE_SHKK_Enzyme_AAFOLC_06060, no gene assigned.
- ⇌. CE_SHSL1_A0A974PLR8, no gene assigned.
- ⇌. CE_SHSL2r_A7ICI6, no gene assigned.
- ⇌. CE_SLNTabcpp_Enzyme_AAFOLC_18160, no gene assigned.
- ⇌. CE_SLNTtpp_A7IEN1, no gene assigned.
- ⇌. CE_SO3abcpp_Enzyme_AAFOLC_18160_Enzyme_AAFOLC_18165_Enzyme_AAFOLC_18170_Enzyme_AAFOLC_18175, no gene assigned.
- ⇌. CE_SO3abcpp_Enzyme_AAFOLC_18165_Enzyme_AAFOLC_18175, no gene assigned.
- ⇌. CE_SO4t2_Enzyme_AAFOLC_04830, no gene assigned.
- ⇌. CE_SO4t2_Enzyme_AAFOLC_17025, no gene assigned.
- ⇌. CE_SO4t2pp_Enzyme_AAFOLC_09845, no gene assigned.
- ⇌. CE_SO4t4pp_1_Enzyme_AAFOLC_10740, no gene assigned.
- ⇌. CE_SPMDabc_Enzyme_AAFOLC_02605, no gene assigned.
- ⇌. CE_SPMDabc_Enzyme_AAFOLC_02605_Enzyme_AAFOLC_10275, no gene assigned.
- ⇌. CE_SPMDabc_Enzyme_AAFOLC_10270_Enzyme_AAFOLC_10275_Enzyme_AAFOLC_10280, no gene assigned.
- ⇌. CE_SPMDabc_Enzyme_AAFOLC_10280, no gene assigned.
- ⇌. CE_SPMDabcpp_Enzyme_AAFOLC_02610_Enzyme_AAFOLC_10280, no gene assigned.
- ⇌. CE_SPMDabcpp_Enzyme_AAFOLC_10270_Enzyme_AAFOLC_10275_Enzyme_AAFOLC_10280_Enzyme_AAFOLC_10285, no gene assigned.
- ⇌. CE_SPMDabcpp_Enzyme_AAFOLC_10270_Enzyme_AAFOLC_10275_Enzyme_AAFOLC_10285, no gene assigned.
- ⇌. CE_SPMDabcpp_Enzyme_AAFOLC_10270_Enzyme_AAFOLC_10280, no gene assigned.
- ⇌. CE_SPMDabcpp_Enzyme_AAFOLC_10270_Enzyme_AAFOLC_10280_Enzyme_AAFOLC_10285, no gene assigned.
- ⇌. CE_SPMDabcpp_Enzyme_AAFOLC_10275_Enzyme_AAFOLC_10280, no gene assigned.
- ⇌. CE_SPMDabcpp_Enzyme_AAFOLC_10285, no gene assigned.
- ⇌. CE_SPMDt3pp_Enzyme_SPMDt3pp, no gene assigned.
- ⇌. CE_SPODM_A7IKK5, no gene assigned.
- ⇌. CE_SPT_syn_Enzyme_AAFOLC_20155, no gene assigned.
- ⇌. CE_SPTc_Enzyme_AAFOLC_20155, no gene assigned.
- ⇌. CE_SSALx_A7IKF9, no gene assigned.
- ⇌. CE_SSALx_Enzyme_AAFOLC_10255, no gene assigned.
- ⇌. CE_SSALx_Enzyme_AAFOLC_16925, no gene assigned.
- ⇌. CE_SSALx_Enzyme_AAFOLC_19755, no gene assigned.
- ⇌. CE_SSALy_A7IKF9, no gene assigned.
- ⇌. CE_SSALy_Enzyme_AAFOLC_10255, no gene assigned.
- ⇌. CE_SSALy_Enzyme_AAFOLC_16740, no gene assigned.
- ⇌. CE_SSALy_Enzyme_AAFOLC_19755, no gene assigned.
- ⇌. CE_SSCOARy_A7IKF9, no gene assigned.
- ⇌. CE_STEA_9_DESA_Enzyme_STEA_9_DESA_1, no gene assigned.
- ⇌. CE_SUCBZT1_Enzyme_AAFOLC_20945, no gene assigned.
- ⇌. CE_SUCCt2r_Enzyme_SUCCt2r_2, no gene assigned.
- ⇌. CE_SUCD1_Enzyme_AAFOLC_10150, no gene assigned.
- ⇌. CE_SUCD4_A7IHA9_A7IHB0_A7IHX4, no gene assigned.
- ⇌. CE_SUCDi_Enzyme_AAFOLC_10150, no gene assigned.
- ⇌. CE_SUCOAS_A7IBM0, no gene assigned.
- ⇌. CE_SUCOAS_A7IBM1, no gene assigned.
- ⇌. CE_SUCOAS_A7IBM1_A7ICK5, no gene assigned.
- ⇌. CE_SUCOAS_A7ICK5, no gene assigned.
- ⇌. CE_SUCR_Enzyme_AAFOLC_07945, no gene assigned.
- ⇌. CE_SUCRabcpp_syn_A7ICL8, no gene assigned.
- ⇌. CE_SUCRt2_A0A974SIV8, no gene assigned.
- ⇌. CE_SUCpts_A7IIM3, no gene assigned.
- ⇌. CE_SUCptspp_A7IIM3, no gene assigned.
- ⇌. CE_SULR_A7IF52, no gene assigned.
- ⇌. CE_SULR_A7IF52_A7IQ69, no gene assigned.
- ⇌. CE_SULR_Enzyme_AAFOLC_19580, no gene assigned.
- ⇌. CE_SULR_1_Enzyme_AAFOLC_19580, no gene assigned.
- ⇌. CE_SULabc_A7IEN1, no gene assigned.
- ⇌. CE_SULabc_Enzyme_AAFOLC_10775, no gene assigned.
- ⇌. CE_SULabc_Enzyme_AAFOLC_18165_Enzyme_AAFOLC_18170_Enzyme_AAFOLC_18175, no gene assigned.
- ⇌. CE_SULabc_Enzyme_AAFOLC_18175, no gene assigned.
- ⇌. CE_SULabcpp_A7IEN1, no gene assigned.
- ⇌. CE_SULabcpp_A7IEN1_Enzyme_AAFOLC_18160, no gene assigned.
- ⇌. CE_SULabcpp_A7IK87_Enzyme_AAFOLC_09745_Enzyme_AAFOLC_09755, no gene assigned.
- ⇌. CE_SULabcpp_Enzyme_AAFOLC_02605, no gene assigned.
- ⇌. CE_SULabcpp_Enzyme_AAFOLC_18160, no gene assigned.
- ⇌. CE_SULabcpp_Enzyme_AAFOLC_18160_Enzyme_AAFOLC_18165_Enzyme_AAFOLC_18170_Enzyme_AAFOLC_18175, no gene assigned.
- ⇌. CE_SULabcpp_Enzyme_AAFOLC_18165_Enzyme_AAFOLC_18175, no gene assigned.
- ⇌. CE_SULabcpp_Enzyme_AAFOLC_18175, no gene assigned.
- ⇌. CE_T2ECR_Enzyme_AAFOLC_10690, no gene assigned.
- ⇌. CE_T2ECR_Enzyme_AAFOLC_16765, no gene assigned.
- ⇌. CE_TALA_A7IDJ3, no gene assigned.
- ⇌. CE_TARTR_D_Et_Enzyme_TARTR_D_Et, no gene assigned.
- ⇌. CE_TAUDO_Enzyme_TAUDO_1, no gene assigned.
- ⇌. CE_TAURabc_A0A974SLI1_Enzyme_AAFOLC_07310, no gene assigned.
- ⇌. CE_TAURabc_A0A974SLL7, no gene assigned.
- ⇌. CE_TAURabc_Enzyme_AAFOLC_10120, no gene assigned.
- ⇌. CE_TAURabc_Enzyme_AAFOLC_16870_Enzyme_AAFOLC_17795, no gene assigned.
- ⇌. CE_TAURabc_Enzyme_AAFOLC_19670, no gene assigned.
- ⇌. CE_TAURabc_Enzyme_AAFOLC_19675, no gene assigned.
- ⇌. CE_TDSK_Enzyme_AAFOLC_08295, no gene assigned.
- ⇌. CE_TETDHpp2_Enzyme_TETDHpp2, no gene assigned.
- ⇌. CE_THD2pp_A7IGP9_A7IGQ1, no gene assigned.
- ⇌. CE_THDPS_A7IIP6, no gene assigned.
- ⇌. CE_THFAT_A7INA3, no gene assigned.
- ⇌. CE_THIORDXi_A0A974PQ83_Enzyme_AAFOLC_17310, no gene assigned.
- ⇌. CE_THIORDXi_A0A974SJJ5, no gene assigned.
- ⇌. CE_THIORDXi_A0A974SJJ5_A7IKI7, no gene assigned.
- ⇌. CE_THIORDXi_A7IKI7, no gene assigned.
- ⇌. CE_THIORDXi_A7IKI7_Enzyme_AAFOLC_17310, no gene assigned.
- ⇌. CE_THIORDXi_Enzyme_AAFOLC_17310_Enzyme_AAFOLC_18240, no gene assigned.
- ⇌. CE_THIORDXi_Enzyme_AAFOLC_18240, no gene assigned.
- ⇌. CE_THMP_Enzyme_THMP_3, no gene assigned.
- ⇌. CE_THRA_A7INA3, no gene assigned.
- ⇌. CE_THRA2_A7INA3, no gene assigned.
- ⇌. CE_THRD_A0A974PKT9, no gene assigned.
- ⇌. CE_THRD_Enzyme_AAFOLC_10300, no gene assigned.
- ⇌. CE_THRD_L_A7IMT9, no gene assigned.
- ⇌. CE_THRD_L_A7INC1, no gene assigned.
- ⇌. CE_THRPDC_Enzyme_THRPDC_4, no gene assigned.
- ⇌. CE_THRS_A7IL60, no gene assigned.
- ⇌. CE_THRabc_A7ID02_A7ID04_A7ID05_A7IFL8_A7IM84, no gene assigned.
- ⇌. CE_THRabc_Enzyme_AAFOLC_05565, no gene assigned.
- ⇌. CE_THRabc_Enzyme_AAFOLC_08165, no gene assigned.
- ⇌. CE_THRabc_Enzyme_AAFOLC_11340, no gene assigned.
- ⇌. CE_THRabcpp_A7ID05_A7IM81_A7IM84_Enzyme_AAFOLC_13240_Enzyme_AAFOLC_13245, no gene assigned.
- ⇌. CE_THRabcpp_A7IM81_A7IM84_Enzyme_AAFOLC_13240_Enzyme_AAFOLC_13245, no gene assigned.
- ⇌. CE_THRabcpp_A7IM84_Enzyme_AAFOLC_13240_Enzyme_AAFOLC_13245, no gene assigned.
- ⇌. CE_THRt2pp_Enzyme_THRt2pp, no gene assigned.
- ⇌. CE_THZPSN_A0A974PLX0, no gene assigned.
- ⇌. CE_THZPSN_A7IHH6, no gene assigned.
- ⇌. CE_THZPSN_Enzyme_AAFOLC_04550, no gene assigned.
- ⇌. CE_THZSN_1_Enzyme_AAFOLC_22115, no gene assigned.
- ⇌. CE_TKT1_A7IGL5, no gene assigned.
- ⇌. CE_TKT1_A7IJW1, no gene assigned.
- ⇌. CE_TKT2_A7IGL5, no gene assigned.
- ⇌. CE_TKT2_A7IJW1, no gene assigned.
- ⇌. CE_TMDK1_Enzyme_TMDK1_2, no gene assigned.
- ⇌. CE_TMDS_A7IL50, no gene assigned.
- ⇌. CE_TMPK_A0A974PLX0, no gene assigned.
- ⇌. CE_TMPPP_Enzyme_AAFOLC_04125, no gene assigned.
- ⇌. CE_TNTR1_Enzyme_AAFOLC_06640, no gene assigned.
- ⇌. CE_TNTR1_Enzyme_AAFOLC_11020, no gene assigned.
- ⇌. CE_TNTR1_Enzyme_AAFOLC_19150, no gene assigned.
- ⇌. CE_TNTR2_Enzyme_AAFOLC_06640, no gene assigned.
- ⇌. CE_TNTR2_Enzyme_AAFOLC_19150, no gene assigned.
- ⇌. CE_TNTR3_Enzyme_AAFOLC_06640, no gene assigned.
- ⇌. CE_TNTR4_Enzyme_AAFOLC_06640, no gene assigned.
- ⇌. CE_TNTep_A7IHW0_Enzyme_AAFOLC_06175_Enzyme_AAFOLC_18195, no gene assigned.
- ⇌. CE_TNTtpp_Enzyme_TNTtpp, no gene assigned.
- ⇌. CE_TOLt5_A0A974SLE2_A7IMU3, no gene assigned.
- ⇌. CE_TOLt5_A7IE65_Enzyme_AAFOLC_08680_Enzyme_AAFOLC_12945, no gene assigned.
- ⇌. CE_TOLt6_A0A974SLE2_A7IMU3, no gene assigned.
- ⇌. CE_TOLt6_A7IE65_Enzyme_AAFOLC_08680_Enzyme_AAFOLC_12945, no gene assigned.
- ⇌. CE_TOLt7_Enzyme_AAFOLC_00740, no gene assigned.
- ⇌. CE_TOLtpp_Enzyme_TOLtpp, no gene assigned.
- ⇌. CE_TPI_A7IJW3, no gene assigned.
- ⇌. CE_TPI_Enzyme_AAFOLC_14965, no gene assigned.
- ⇌. CE_TRDR_A0A974PQ83, no gene assigned.
- ⇌. CE_TRDR_A7IJ00, no gene assigned.
- ⇌. CE_TRDR_A7IJ00_A7IKI7, no gene assigned.
- ⇌. CE_TRDR_A7IJ00_Enzyme_AAFOLC_18240, no gene assigned.
- ⇌. CE_TRDR_Enzyme_AAFOLC_18240, no gene assigned.
- ⇌. CE_TRE6PH_Enzyme_AAFOLC_07945, no gene assigned.
- ⇌. CE_TRE6PP_Enzyme_AAFOLC_22330, no gene assigned.
- ⇌. CE_TRE6PS_Enzyme_AAFOLC_22325, no gene assigned.
- ⇌. CE_TREHpp_Enzyme_TREHpp_3, no gene assigned.
- ⇌. CE_TREabc_A0A974PQA9_Enzyme_AAFOLC_00275_Enzyme_AAFOLC_00280, no gene assigned.
- ⇌. CE_TREpts_A7IIM3, no gene assigned.
- ⇌. CE_TREptspp_A7IIM3, no gene assigned.
- ⇌. CE_TRPS1_A7IFZ5, no gene assigned.
- ⇌. CE_TRPS2_A7IFZ5, no gene assigned.
- ⇌. CE_TRPS2_A7IFZ5_A7IFZ7, no gene assigned.
- ⇌. CE_TRPS3_A7IFZ5_A7IFZ7, no gene assigned.
- ⇌. CE_TRPTA_A7ICB6, no gene assigned.
- ⇌. CE_TRPabc_Enzyme_AAFOLC_05565, no gene assigned.
- ⇌. CE_TRPabc_Enzyme_AAFOLC_08165, no gene assigned.
- ⇌. CE_TRPabc_Enzyme_AAFOLC_11340, no gene assigned.
- ⇌. CE_TRSARr_A7IHW9, no gene assigned.
- ⇌. CE_TRSARr_Enzyme_AAFOLC_16925, no gene assigned.
- ⇌. CE_TRSARr_Enzyme_AAFOLC_22470, no gene assigned.
- ⇌. CE_TRSARyr_Enzyme_AAFOLC_22470, no gene assigned.
- ⇌. CE_TSULabc_A7IEN1, no gene assigned.
- ⇌. CE_TSULabcpp_A7IEN1, no gene assigned.
- ⇌. CE_TSULabcpp_A7IEN1_Enzyme_AAFOLC_18160, no gene assigned.
- ⇌. CE_TSULabcpp_Enzyme_AAFOLC_18160, no gene assigned.
- ⇌. CE_TSULabcpp_Enzyme_AAFOLC_18160_Enzyme_AAFOLC_18165_Enzyme_AAFOLC_18170_Enzyme_AAFOLC_18175, no gene assigned.
- ⇌. CE_TSULabcpp_Enzyme_AAFOLC_18165_Enzyme_AAFOLC_18175, no gene assigned.
- ⇌. CE_TSULabcpp_Enzyme_AAFOLC_18175, no gene assigned.
- ⇌. CE_TTRCYCt2pp_Enzyme_TTRCYCt2pp, no gene assigned.
- ⇌. CE_TTRCYCt5_A0A974SLE2_A7IMU3, no gene assigned.
- ⇌. CE_TTRCYCt5_A7IE65_Enzyme_AAFOLC_08680_Enzyme_AAFOLC_12945, no gene assigned.
- ⇌. CE_TTRCYCt7pp_Enzyme_AAFOLC_00740, no gene assigned.
- ⇌. CE_TTRCYCtpp_A0A974SLE2_A7IMU3, no gene assigned.
- ⇌. CE_TTRCYCtpp_A7IE65_Enzyme_AAFOLC_08680_Enzyme_AAFOLC_12945, no gene assigned.
- ⇌. CE_TTRCYCtpp_Enzyme_AAFOLC_08680_Enzyme_AAFOLC_09435, no gene assigned.
- ⇌. CE_TYRL_A7IHH6, no gene assigned.
- ⇌. CE_TYRTA_A7ICA9, no gene assigned.
- ⇌. CE_TYRTAi_A7IIY4, no gene assigned.
- ⇌. CE_TYRabc_Enzyme_AAFOLC_05565, no gene assigned.
- ⇌. CE_TYRabc_Enzyme_AAFOLC_08165, no gene assigned.
- ⇌. CE_TYRabc_Enzyme_AAFOLC_11340, no gene assigned.
- ⇌. CE_U23GAAT_A7INQ7, no gene assigned.
- ⇌. CE_UAAGDS_Enzyme_AAFOLC_02735, no gene assigned.
- ⇌. CE_UAG2EMA_Enzyme_UAG2EMA_3, no gene assigned.
- ⇌. CE_UAG2EMA_Enzyme_UAG2EMA_5, no gene assigned.
- ⇌. CE_UAGAAT_Enzyme_AAFOLC_15760, no gene assigned.
- ⇌. CE_UAGCVT_A7IK18, no gene assigned.
- ⇌. CE_UAGCVT_1_A7IK18, no gene assigned.
- ⇌. CE_UAGDP_A7INP6, no gene assigned.
- ⇌. CE_UAGDP_1_A7INP6, no gene assigned.
- ⇌. CE_UAGPT3_A0A974PPJ2, no gene assigned.
- ⇌. CE_UAMAGS_A7IGE7, no gene assigned.
- ⇌. CE_UAMAS_A7IEJ8, no gene assigned.
- ⇌. CE_UAPGR_A7IGH2, no gene assigned.
- ⇌. CE_UAPGR_Enzyme_AAFOLC_22455, no gene assigned.
- ⇌. CE_UDCPDP_A7IGA9, no gene assigned.
- ⇌. CE_UDPACGLP_A7INP6, no gene assigned.
- ⇌. CE_UDPG4E_Enzyme_AAFOLC_01065, no gene assigned.
- ⇌. CE_UGLT_Enzyme_UGLT_2, no gene assigned.
- ⇌. CE_UGLYCH_Enzyme_UGLYCH_3, no gene assigned.
- ⇌. CE_UGMDDS_Enzyme_AAFOLC_02730, no gene assigned.
- ⇌. CE_UHBZ1t_pp_Enzyme_AAFOLC_04680, no gene assigned.
- ⇌. CE_UHGADA_A7IC44, no gene assigned.
- ⇌. CE_UM4PCP_Enzyme_UM4PCP, no gene assigned.
- ⇌. CE_UM4PL_Enzyme_UM4PL, no gene assigned.
- ⇌. CE_UMPK_A7INR4, no gene assigned.
- ⇌. CE_UMPK_Enzyme_AAFOLC_19255, no gene assigned.
- ⇌. CE_UNK5_Enzyme_UNK5, no gene assigned.
- ⇌. CE_UPP3MT_A0A974PSY2, no gene assigned.
- ⇌. CE_UPP3S_Enzyme_UPP3S_4, no gene assigned.
- ⇌. CE_UPPDC1_A7IGC8, no gene assigned.
- ⇌. CE_URATEtpp_A7IKH8, no gene assigned.
- ⇌. CE_URAt2pp_A7IKH8, no gene assigned.
- ⇌. CE_URAtpp_Enzyme_URAtpp, no gene assigned.
- ⇌. CE_UREA_Enzyme_AAFOLC_17670, no gene assigned.
- ⇌. CE_UREA_Enzyme_AAFOLC_17670_Enzyme_AAFOLC_17695_Enzyme_AAFOLC_17705, no gene assigned.
- ⇌. CE_UREA_Enzyme_AAFOLC_17670_Enzyme_AAFOLC_17695_Enzyme_AAFOLC_17710, no gene assigned.
- ⇌. CE_UREA_Enzyme_AAFOLC_17695, no gene assigned.
- ⇌. CE_UREA_Enzyme_AAFOLC_17695_Enzyme_AAFOLC_17705_Enzyme_AAFOLC_17710, no gene assigned.
- ⇌. CE_UREA_Enzyme_AAFOLC_17695_Enzyme_AAFOLC_17710, no gene assigned.
- ⇌. CE_UREASE_A7IEM8, no gene assigned.
- ⇌. CE_UREA_1_Enzyme_AAFOLC_17670_Enzyme_AAFOLC_17695_Enzyme_AAFOLC_17705_Enzyme_AAFOLC_17710, no gene assigned.
- ⇌. CE_UREAabcpp_A0A974PUM0_A7IMX8_A7IMY0_A7IMY2_Enzyme_AAFOLC_17170, no gene assigned.
- ⇌. CE_UREAabcpp_Enzyme_AAFOLC_08785_Enzyme_AAFOLC_11090, no gene assigned.
- ⇌. CE_UREAtpp_Enzyme_AAFOLC_17660, no gene assigned.
- ⇌. CE_URIC_A7IKH7, no gene assigned.
- ⇌. CE_URIDK2r_A7INR4, no gene assigned.
- ⇌. CE_URIDK2r_Enzyme_AAFOLC_19255, no gene assigned.
- ⇌. CE_USHD_Enzyme_USHD_3, no gene assigned.
- ⇌. CE_UUPP_Enzyme_AAFOLC_19255, no gene assigned.
- ⇌. CE_VACOAI_Enzyme_VACOAI_5, no gene assigned.
- ⇌. CE_VACOAI_2_Enzyme_VACOAI_2, no gene assigned.
- ⇌. CE_VALabc_A7ID02_A7ID04_A7ID05_A7IFL8_A7IM84, no gene assigned.
- ⇌. CE_VALabc_Enzyme_AAFOLC_05565, no gene assigned.
- ⇌. CE_VALabc_Enzyme_AAFOLC_08165, no gene assigned.
- ⇌. CE_VALabc_Enzyme_AAFOLC_11340, no gene assigned.
- ⇌. CE_VALabcpp_A0A974PKL7_A7IP24_Enzyme_AAFOLC_12990_Enzyme_AAFOLC_12995, no gene assigned.
- ⇌. CE_VALabcpp_A7ID01_A7ID02_A7ID03_Enzyme_AAFOLC_11045_Enzyme_AAFOLC_11050, no gene assigned.
- ⇌. CE_VALabcpp_A7ID05_A7IM81_A7IM84_Enzyme_AAFOLC_13240_Enzyme_AAFOLC_13245, no gene assigned.
- ⇌. CE_VALabcpp_A7IM81_A7IM84_A7IM86_Enzyme_AAFOLC_12280_Enzyme_AAFOLC_13240, no gene assigned.
- ⇌. CE_VALabcpp_A7IM81_A7IM84_Enzyme_AAFOLC_13240_Enzyme_AAFOLC_13245, no gene assigned.
- ⇌. CE_VALabcpp_A7IM84_Enzyme_AAFOLC_13240_Enzyme_AAFOLC_13245, no gene assigned.
- ⇌. CE_VALt3pp_Enzyme_VALt3pp, no gene assigned.
- ⇌. CE_VCACT_Enzyme_AAFOLC_08035, no gene assigned.
- ⇌. CE_VCOAD_Enzyme_AAFOLC_00800, no gene assigned.
- ⇌. CE_VCOAD_Enzyme_AAFOLC_07155, no gene assigned.
- ⇌. CE_VCOAD_Enzyme_AAFOLC_07800, no gene assigned.
- ⇌. CE_VCOAD_Enzyme_AAFOLC_10525, no gene assigned.
- ⇌. CE_VCOAD_Enzyme_AAFOLC_10690, no gene assigned.
- ⇌. CE_VCOAD_Enzyme_AAFOLC_20905, no gene assigned.
- ⇌. CE_VECOAH_A0A974PK76, no gene assigned.
- ⇌. CE_VECOAH_A0A974PT72, no gene assigned.
- ⇌. CE_VECOAH_A7IKJ4, no gene assigned.
- ⇌. CE_VECOAH_Enzyme_AAFOLC_10700, no gene assigned.
- ⇌. CE_VECOAH_Enzyme_AAFOLC_14765, no gene assigned.
- ⇌. CE_VECOAH_Enzyme_AAFOLC_19700, no gene assigned.
- ⇌. CE_VECOAH_Enzyme_AAFOLC_20950, no gene assigned.
- ⇌. CE_VNDH_Enzyme_AAFOLC_10255, no gene assigned.
- ⇌. CE_VNDH_2_Enzyme_AAFOLC_10255, no gene assigned.
- ⇌. CE_VNLNpp_Enzyme_VNLNpp, no gene assigned.
- ⇌. CE_VNTDM_Enzyme_AAFOLC_10410, no gene assigned.
- ⇌. CE_VPAMTr_A0A974SG50, no gene assigned.
- ⇌. CE_VPAMTr_Enzyme_AAFOLC_02060, no gene assigned.
- ⇌. CE_X5PL3E_Enzyme_X5PL3E_5, no gene assigned.
- ⇌. CE_XAND_A0A974PUV6, no gene assigned.
- ⇌. CE_XAND_A0A974SG06, no gene assigned.
- ⇌. CE_XAND_A7IJG0, no gene assigned.
- ⇌. CE_XAND_Enzyme_AAFOLC_10410, no gene assigned.
- ⇌. CE_XANt2pp_A7IKH8, no gene assigned.
- ⇌. CE_XANtpp_Enzyme_XANtpp, no gene assigned.
- ⇌. CE_XTSNH_Enzyme_XTSNH_3, no gene assigned.
- ⇌. CE_XYLI1_Enzyme_XYLI1_5, no gene assigned.
- ⇌. CE_XYLabc_A0A974PUE1_A0A974SIX1, no gene assigned.
- ⇌. CE_XYLabc_Enzyme_AAFOLC_10560_Enzyme_AAFOLC_10565, no gene assigned.
- ⇌. CE_XYLt_Enzyme_XYLt, no gene assigned.
- ⇌. CE_XYLt2_A0A974SIV8, no gene assigned.
- ⇌. CE_YUMPS_Enzyme_AAFOLC_00720_Enzyme_AAFOLC_06605, no gene assigned.
- ⇌. CE_YUMPS_Enzyme_AAFOLC_04045, no gene assigned.
- ⇌. CE_ZN2abcpp_Enzyme_AAFOLC_00825, no gene assigned.
- ⇌. CE_ZN2t3pp_A0A974SH13, no gene assigned.
- ⇌. CE_ZN2t3pp_A7IBB6, no gene assigned.
- ⇌. CE_ZN2t4_A0A974SH13, no gene assigned.
- ⇌. CE_ZN2t4pp_A0A974SH13, no gene assigned.
- ⇌. CE_ZN2t4pp_A7IKU2, no gene assigned.
- ⇌. CE_ZN2t5_A7IKU2, no gene assigned.
- ⇌. CE_ZN2t6_A7IKU2, no gene assigned.
- ⇌. CE_ZN2tpp_Enzyme_ZN2tpp, no gene assigned.
- ⇌. CE_ilvg_A7IFE3, no gene assigned.
- ⇌. CE_ilvg_Enzyme_AAFOLC_18280, no gene assigned.
- ⇌. CE_pentso3abcpp_A0A974SLI1_Enzyme_AAFOLC_13370, no gene assigned.
- ⇌. CE_pentso3abcpp_A0A974SLL7_Enzyme_AAFOLC_19670_Enzyme_AAFOLC_19675, no gene assigned.
- ⇌. CE_1P2CBXLCYCL_Enzyme_1P2CBXLCYCL, no gene assigned.
- ⇌. CE_ACALDt_Enzyme_ACALDt, no gene assigned.
- ⇌. CE_ACALDtpp_Enzyme_ACALDtpp, no gene assigned.
- ⇌. CE_ATPHs_Enzyme_ATPHs, no gene assigned.
- ⇌. CE_BZt_Enzyme_BZt, no gene assigned.
- ⇌. CE_CO2tpp_Enzyme_CO2tpp, no gene assigned.
- ⇌. CE_COt_1_Enzyme_COt_1, no gene assigned.
- ⇌. CE_Cotpp_Enzyme_Cotpp, no gene assigned.
- ⇌. CE_DATPHs_Enzyme_DATPHs, no gene assigned.
- ⇌. CE_DHGLYH_Enzyme_DHGLYH, no gene assigned.
- ⇌. CE_ETOHtrpp_Enzyme_ETOHtrpp, no gene assigned.
- ⇌. CE_FE3DCITCH_Enzyme_FE3DCITCH, no gene assigned.
- ⇌. CE_FE3PYOVDL2_Enzyme_FE3PYOVDL2, no gene assigned.
- ⇌. CE_GLYCtpp_Enzyme_GLYCtpp, no gene assigned.
- ⇌. CE_GTPHs_Enzyme_GTPHs, no gene assigned.
- ⇌. CE_H2CO3D2_Enzyme_H2CO3D2, no gene assigned.
- ⇌. CE_H2Ot_Enzyme_H2Ot, no gene assigned.
- ⇌. CE_H2St1_Enzyme_H2St1, no gene assigned.
- ⇌. CE_METOX1s_Enzyme_METOX1s, no gene assigned.
- ⇌. CE_METOX2s_Enzyme_METOX2s, no gene assigned.
- ⇌. CE_MGSA_Enzyme_MGSA, no gene assigned.
- ⇌. CE_NADHHR_Enzyme_NADHHR, no gene assigned.
- ⇌. CE_NADPHHR_Enzyme_NADPHHR, no gene assigned.
- ⇌. CE_NH3c_Enzyme_NH3c, no gene assigned.
- ⇌. CE_O2tpp_Enzyme_O2tpp, no gene assigned.
- ⇌. CE_OMCDC_Enzyme_OMCDC, no gene assigned.
- ⇌. CE_St_Enzyme_St, no gene assigned.
- ⇌. CE_TCYNTtpp_Enzyme_TCYNTtpp, no gene assigned.
- ⇌. CE_TNTHAC1_Enzyme_TNTHAC1, no gene assigned.
- ⇌. CE_TNTHAC2_Enzyme_TNTHAC2, no gene assigned.
- 2-(alpha-Hydroxyethyl)thiamine diphosphate + 2-Oxobutanoate → (S)-2-Aceto-2-hydroxybutanoate + H+ + Thiamine diphosphate in the cytosol. 2-aceto-2-hydroxybutanoate synthase, encoded by AAFOLC_18280 and AAFOLC_19745. MetaNetX MNXR154198.
- 2 H+ + Pyruvate + Thiamine diphosphate → 2-(alpha-Hydroxyethyl)thiamine diphosphate + CO2 in the cytosol. Pyruvate acetaldehydetransferase (decarboxylating), encoded by AAFOLC_18280 and AAFOLC_19745. MetaNetX MNXR154212.
- 2-(alpha-Hydroxyethyl)thiamine diphosphate + Pyruvate → (S)-2-Acetolactate + H+ + Thiamine diphosphate in the cytosol. Acetolactate synthase, encoded by AAFOLC_18280 and AAFOLC_19745. MetaNetX MNXR154213.
- 3'-Phosphoadenylylselenate + Glutaredoxin (reduced) → Glutaredoxin (oxidized) + 2 H+ + Adenosine 3',5'-bisphosphate + Selenite in the cytosol. Phosphoadenylyl selenate reductase  glutaredoxin, encoded by AAFOLC_11570 or (AAFOLC_06580 and AAFOLC_11570). MetaNetX MNXR154427.
- Glutaredoxin (oxidized) + 2 Reduced glutathione → Glutaredoxin (reduced) + Oxidized glutathione in the cytosol. Glutaredoxin reductase (EC 1.8.4.2), encoded by AAFOLC_06580 or AAFOLC_14475. MetaNetX MNXR100431, MNXR145126.